GCA_003086385-draft (mjrimon/Sulfolobus-panGEM): glyoxylate assimilation
Organism: an organism or community that the file does not name
3 reactions and 3 genes.

1. 3-hydroxypropionate:NADP+ oxidoreductase (rxn16149_c0), EC 1.1.1.298
   H+ + NADPH + 3-Oxopropanoate → NADP + Hydracrylic acid  (cytosol)
   Genes: PVU68206.1

2. 3-hydroxypropionate:CoA ligase (AMP-forming) (rxn16146_c0), EC 6.2.1.36
   ATP + CoA + Hydracrylic acid → PPi + AMP + 3-Hydroxypropanoyl-CoA  (cytosol)
   Genes: PVU68139.1

3. 3-Hydroxypropionyl-CoA hydro-lyase (rxn02181_c0), EC 4.2.1.116
   3-Hydroxypropanoyl-CoA ⇌ H2O + Acrylyl-CoA  (cytosol)
   Genes: PVU68197.1 and PVU68206.1